Transport, extracellular in Bifidobacterium breve 689b
Subsystem of AGORA2 Bifidobacterium breve 689b, a genome-scale metabolic model of Bifidobacterium breve 689b, version 2.01. It holds 147 reactions and 77 genes.

- (S)-propane-1,2-diol [extracellular space] <-> (S)-propane-1,2-diol [cytosol]. S-Propane-1,2-diol facilitated transport, no gene assigned.
- 4-Aminobenzoate [extracellular space] + H+ [extracellular space] -> 4-Aminobenzoate [cytosol] + H+ [cytosol]. 4-aminobenzoic acid transport via proton symport, no gene assigned.
- Acetaldehyde [extracellular space] <-> Acetaldehyde [cytosol]. Acetaldehyde Reversible Transport, no gene assigned.
- N-acetyl-D-glucosamine [extracellular space] + Phosphoenolpyruvate [cytosol] -> N-acetyl-D-glucosamine 6-phosphate(2-) [cytosol] + Pyruvate [cytosol]. N-Acetyl-D-glucosamine transport via PEP:Pyr PTS (EC 2.7.1.69), encoded by (B689B_RS09635 or B689B_RS09015) and B689B_RS00810 and unknown gene and (B689B_RS09015 or B689B_RS09635).
- Acetate [extracellular space] <-> Acetate [cytosol]. acetate transporter, no gene assigned.
- Adenine [extracellular space] + H+ [extracellular space] -> Adenine [cytosol] + H+ [cytosol]. adenine transport in via proton symport, no gene assigned.
- L-alanyl-L-aspartate [extracellular space] + ATP [cytosol] + H2O [cytosol] -> ADP [cytosol] + L-alanyl-L-aspartate [cytosol] + H+ [cytosol] + phosphate [cytosol]. L-alanyl-L-aspartate transport via ABC system, encoded by (B689B_RS07360 or B689B_RS02620 or B689B_RS00730) or (B689B_RS04810 or B689B_RS01380 or B689B_RS02835 or B689B_RS06195) or B689B_RS07390.
- L-alanyl-L-glutamine [extracellular space] + ATP [cytosol] + H2O [cytosol] -> ADP [cytosol] + L-alanyl-L-glutamine [cytosol] + H+ [cytosol] + phosphate [cytosol]. L-alanyl-L-glutamine transport via ABC system, encoded by (B689B_RS02620 or B689B_RS07360 or B689B_RS00730) or (B689B_RS06195 or B689B_RS02835 or B689B_RS04810 or B689B_RS01380) or B689B_RS07390.
- L-alanyl-L-glutamate [extracellular space] + ATP [cytosol] + H2O [cytosol] -> ADP [cytosol] + L-alanyl-L-glutamate [cytosol] + H+ [cytosol] + phosphate [cytosol]. L-alanyl-L-glutamate transport via ABC system, encoded by (B689B_RS07360 or B689B_RS02620 or B689B_RS00730) or (B689B_RS02835 or B689B_RS06195 or B689B_RS04810 or B689B_RS01380) or B689B_RS07390.
- L-alanylglycine [extracellular space] + ATP [cytosol] + H2O [cytosol] -> ADP [cytosol] + L-alanylglycine [cytosol] + H+ [cytosol] + phosphate [cytosol]. L-alanylglycine transport via ABC system, encoded by (B689B_RS07360 or B689B_RS02620 or B689B_RS00730) or (B689B_RS04810 or B689B_RS01380 or B689B_RS06195 or B689B_RS02835) or B689B_RS07390.
- L-alanyl-L-histidine [extracellular space] + ATP [cytosol] + H2O [cytosol] -> ADP [cytosol] + L-alanyl-L-histidine [cytosol] + H+ [cytosol] + phosphate [cytosol]. L-alanyl-L-histidine transport via ABC system, encoded by (B689B_RS00730 or B689B_RS02620 or B689B_RS07360) or (B689B_RS06195 or B689B_RS02835 or B689B_RS04810 or B689B_RS01380) or B689B_RS07390.
- L-alanyl-L-leucine [extracellular space] + ATP [cytosol] + H2O [cytosol] -> ADP [cytosol] + L-alanyl-L-leucine [cytosol] + H+ [cytosol] + phosphate [cytosol]. L-alanyl-L-leucine transport via ABC system, encoded by (B689B_RS02620 or B689B_RS07360 or B689B_RS00730) or (B689B_RS06195 or B689B_RS02835 or B689B_RS04810 or B689B_RS01380) or B689B_RS07390.
- L-alanyl-L-threonine [extracellular space] + ATP [cytosol] + H2O [cytosol] -> ADP [cytosol] + L-alanyl-L-threonine [cytosol] + H+ [cytosol] + phosphate [cytosol]. L-alanyl-L-threonine transport via ABC system, encoded by (B689B_RS02620 or B689B_RS07360 or B689B_RS00730) or (B689B_RS01380 or B689B_RS04810 or B689B_RS02835 or B689B_RS06195) or B689B_RS07390.
- L-alanine [extracellular space] + H+ [extracellular space] <-> L-alanine [cytosol] + H+ [cytosol]. L-Alanine Reversible Transport via Proton Symport, no gene assigned.
- Arbutin [extracellular space] + Phosphoenolpyruvate [cytosol] -> Arbutin 6-phosphate [cytosol] + Pyruvate [cytosol]. arbutin transport via PEP:Pyr PTS, encoded by B689B_RS08185 and B689B_RS08185 and unknown gene and B689B_RS08185 and B689B_RS00810.
- L-arabinose [extracellular space] + ATP [cytosol] + H2O [cytosol] -> ADP [cytosol] + L-arabinose [cytosol] + H+ [cytosol] + phosphate [cytosol]. L-arabinose transport via ABC system (EC 3.6.3.17), encoded by B689B_RS09560 and (B689B_RS09570 or B689B_RS09495) and B689B_RS09565.
- L-arabinose [extracellular space] + H+ [extracellular space] <-> L-arabinose [cytosol] + H+ [cytosol]. L-arabinose transport via proton symport, encoded by B689B_RS02080 or B689B_RS02060.
- L-arginine [extracellular space] + H+ [extracellular space] -> L-arginine [cytosol] + H+ [cytosol]. L arginine transport in via proton symport, encoded by B689B_RS05395 or B689B_RS05575.
- L-aspartate [extracellular space] + H+ [extracellular space] <-> L-aspartate [cytosol] + H+ [cytosol]. L-aspartate reversible transport via proton symport, no gene assigned.
- Cholate [extracellular space] + H+ [extracellular space] <-> Cholate [cytosol] + H+ [cytosol]. Bile acid transport, cholate, no gene assigned.
- chenodeoxycholate [extracellular space] + H+ [extracellular space] <-> chenodeoxycholate [cytosol] + H+ [cytosol]. Bile acid transport, chenodeoxycholate, no gene assigned.
- ATP [cytosol] + Biotin [extracellular space] + H2O [cytosol] -> ADP [cytosol] + Biotin [cytosol] + H+ [cytosol] + phosphate [cytosol]. Biotin transport via ABC system, encoded by B689B_RS08855.
- calcium(2+) [extracellular space] + H+ [cytosol] -> calcium(2+) [cytosol] + H+ [extracellular space]. Calcium transport via proton antiport, irreversible, no gene assigned.
- Cob(I)alamin [cytosol] -> Cob(I)alamin [extracellular space]. Cobalamin secretion, no gene assigned.
- ATP [cytosol] + Cadmium [cytosol] + H2O [cytosol] -> ADP [cytosol] + Cadmium [extracellular space] + H+ [cytosol] + phosphate [cytosol]. cadmium transport out via ABC system (EC 3.6.3.3, 3.6.3.46), encoded by B689B_RS01250.
- Cadmium [cytosol] + H+ [extracellular space] + potassium [extracellular space] <-> Cadmium [extracellular space] + H+ [cytosol] + potassium [cytosol]. cadmium transport out via antiport, reversible, encoded by B689B_RS06540.
- potassium [extracellular space] <-> potassium [cytosol]. potassium transport via uniport reversible (facilitated diffusion), no gene assigned.
- H+ [extracellular space] + potassium [cytosol] -> H+ [cytosol] + potassium [extracellular space]. potassium proton antiporter irreversible, encoded by B689B_RS03640.
- H+ [extracellular space] + potassium [extracellular space] + Zinc [cytosol] <-> H+ [cytosol] + potassium [cytosol] + Zinc [extracellular space]. Zinc transport out via antiport, encoded by B689B_RS06540.
- ATP [cytosol] + H2O [cytosol] + Zinc [extracellular space] -> ADP [cytosol] + H+ [cytosol] + phosphate [cytosol] + Zinc [cytosol]. zinc transport via ABC system (EC 3.6.3.5), encoded by B689B_RS03870 and (B689B_RS02930 or B689B_RS03880) and B689B_RS03875.
- ATP [cytosol] + Cellotetrose [extracellular space] + H2O [cytosol] -> ADP [cytosol] + Cellotetrose [cytosol] + H+ [cytosol] + phosphate [cytosol]. Cellotetraose transport via ATP transporter, no gene assigned.
- ATP [cytosol] + L-cysteinylglycine [extracellular space] + H2O [cytosol] -> ADP [cytosol] + L-cysteinylglycine [cytosol] + H+ [cytosol] + phosphate [cytosol]. L-cysteinylglycine transport via ABC system, encoded by (B689B_RS00730 or B689B_RS02620 or B689B_RS07360) or (B689B_RS06195 or B689B_RS02835 or B689B_RS01380 or B689B_RS04810) or B689B_RS07390.
- CO2 [extracellular space] <-> CO2 [cytosol]. CO2 Transporter via Diffusion, no gene assigned.
- Co2+ [cytosol] <-> Co2+ [extracellular space]. cobalt transport in/out via permease (no H+), encoded by B689B_RS05800.
- L-cysteine [extracellular space] + H+ [extracellular space] <-> L-cysteine [cytosol] + H+ [cytosol]. L-cysteine reversible transport via proton symport, no gene assigned.
- meso-2,6-Diaminoheptanedioate [extracellular space] + ATP [cytosol] + H2O [cytosol] -> meso-2,6-Diaminoheptanedioate [cytosol] + ADP [cytosol] + H+ [cytosol] + phosphate [cytosol]. M-diaminopimelic acid ABC transport, no gene assigned.
- deoxycholic acid [cytosol] + H+ [cytosol] <-> deoxycholic acid [extracellular space] + H+ [extracellular space]. Deoxycholate exporter, no gene assigned.
- ATP [cytosol] + Dextrin [extracellular space] + H2O [cytosol] -> ADP [cytosol] + Dextrin [cytosol] + H+ [cytosol] + phosphate [cytosol]. Dextrin uptake via ABC transporter, no gene assigned.
- ATP [cytosol] + 2-deoxy-D-ribose [extracellular space] + H2O [cytosol] -> ADP [cytosol] + 2-deoxy-D-ribose [cytosol] + H+ [cytosol] + phosphate [cytosol]. Deoxyribose transport via ABC system, encoded by B689B_RS09220 and B689B_RS07180 and (B689B_RS09215 or B689B_RS09210 or B689B_RS07190) and B689B_RS07185.
- Ethanol [extracellular space] + H+ [extracellular space] <-> Ethanol [cytosol] + H+ [cytosol]. ethanol reversible transport via proton symport, no gene assigned.
- ATP [cytosol] + Fe2+ [extracellular space] + H2O [cytosol] -> ADP [cytosol] + Fe2+ [cytosol] + H+ [cytosol] + phosphate [cytosol]. iron (II) transport via ABC system, no gene assigned.
- ATP [cytosol] + Fe3+ [extracellular space] + H2O [cytosol] -> ADP [cytosol] + Fe3+ [cytosol] + H+ [cytosol] + phosphate [cytosol]. iron (III) transport via ABC system (EC 3.6.3.30), no gene assigned.
- Folate [cytosol] -> Folate [extracellular space]. Folate secretion, no gene assigned.
- Formate [extracellular space] <-> Formate [cytosol]. formate transport via diffusion, no gene assigned.
- D-Fructose [extracellular space] + Phosphoenolpyruvate [cytosol] -> D-Fructose 1-phosphate [cytosol] + Pyruvate [cytosol]. D-fructose transport via PEP:Pyr PTS, encoded by B689B_RS07080 and unknown gene and B689B_RS00810 and B689B_RS07080 and (B689B_RS07090 or B689B_RS07080).
- D-Fructose [extracellular space] <-> D-Fructose [cytosol]. Transport of D-Fructose via Uniport, no gene assigned.
- 2 L-fucose [extracellular space] + H+ [extracellular space] <-> 2 L-fucose [cytosol] + H+ [cytosol]. L-fucose transport via proton symport (2 per proton), no gene assigned.
- Fumarate [extracellular space] + H+ [extracellular space] -> Fumarate [cytosol] + H+ [cytosol]. fumarate irreversible transport via symport, no gene assigned.
- D-Galactosamine [extracellular space] + H+ [extracellular space] <-> D-Galactosamine [cytosol] + H+ [cytosol]. galactosamine transport (proton symport), no gene assigned.
- galactitol [extracellular space] + Phosphoenolpyruvate [cytosol] -> Galactitol 1-phosphate [cytosol] + Pyruvate [cytosol]. Galactitol transport via PEP:Pyr PTS, encoded by unknown genes and B689B_RS00810 and unknown gene.
- ATP [cytosol] + D-Galactose [extracellular space] + H2O [cytosol] -> ADP [cytosol] + D-Galactose [cytosol] + H+ [cytosol] + phosphate [cytosol]. D-galactose transport via ABC system (EC 3.6.3.17), no gene assigned.
- D-Galactose [extracellular space] + 2 H+ [extracellular space] <-> D-Galactose [cytosol] + 2 H+ [cytosol]. D-Galactose Transport via Proton Symport, encoded by B689B_RS02080 or B689B_RS02060.
- D-Glucosamine [extracellular space] + Phosphoenolpyruvate [cytosol] -> D-Glucosamine 6-phosphate [cytosol] + Pyruvate [cytosol]. D-glucosamine transport via PEP:Pyr PTS, encoded by unknown gene and B689B_RS00810.
- ATP [cytosol] + D-glucose [extracellular space] + H2O [cytosol] -> ADP [cytosol] + D-glucose [cytosol] + H+ [cytosol] + phosphate [cytosol]. D-glucose transport via ABC system (EC 3.6.3.17), encoded by B689B_RS09565 and B689B_RS09560 and (B689B_RS09495 or B689B_RS09570).
- D-glucose [extracellular space] + Phosphoenolpyruvate [cytosol] -> D-Glucose 6-phosphate [cytosol] + Pyruvate [cytosol]. D-glucose transport via PEP:Pyr PTS, encoded by unknown genes and B689B_RS00810) or ((B689B_RS09630 or B689B_RS09020) and (B689B_RS09020 or B689B_RS09630)).
- L-glutamate [extracellular space] + H+ [extracellular space] <-> L-glutamate [cytosol] + H+ [cytosol]. L-glutamate transport via proton symport, reversible, no gene assigned.
- ATP [cytosol] + Glycyl-L-asparagine [extracellular space] + H2O [cytosol] -> ADP [cytosol] + Glycyl-L-asparagine [cytosol] + H+ [cytosol] + phosphate [cytosol]. Glycyl-L-asparagine transport via ABC system, encoded by (B689B_RS00730 or B689B_RS02620 or B689B_RS07360) or (B689B_RS01380 or B689B_RS04810 or B689B_RS02835 or B689B_RS06195) or B689B_RS07390.
- ATP [cytosol] + Glycyl-L-aspartate [extracellular space] + H2O [cytosol] -> ADP [cytosol] + Glycyl-L-aspartate [cytosol] + H+ [cytosol] + phosphate [cytosol]. Glycyl-L-aspartate transport via ABC system, encoded by (B689B_RS00730 or B689B_RS02620 or B689B_RS07360) or (B689B_RS01380 or B689B_RS04810 or B689B_RS06195 or B689B_RS02835) or B689B_RS07390.
- ATP [cytosol] + Glycerol 3-phosphate [extracellular space] + H2O [cytosol] -> ADP [cytosol] + Glycerol 3-phosphate [cytosol] + H+ [cytosol] + phosphate [cytosol]. sn-Glycerol 3-phosphate transport via ABC system (EC 3.6.3.20), encoded by B689B_RS03150 or B689B_RS03155.
- ATP [cytosol] + Gly-Cys [extracellular space] + H2O [cytosol] -> ADP [cytosol] + Gly-Cys [cytosol] + H+ [cytosol] + phosphate [cytosol]. Gly-Cys ABC transporter, encoded by (B689B_RS00730 or B689B_RS07360 or B689B_RS02620) or (B689B_RS02835 or B689B_RS06195 or B689B_RS01380 or B689B_RS04810) or B689B_RS07390.
- Glycerol [cytosol] <-> Glycerol [extracellular space]. Glycerol Transport via Channel, encoded by B689B_RS01245.
- ATP [cytosol] + Glycyl-L-glutamine [extracellular space] + H2O [cytosol] -> ADP [cytosol] + Glycyl-L-glutamine [cytosol] + H+ [cytosol] + phosphate [cytosol]. Glycyl-L-glutamine transport via ABC system, encoded by (B689B_RS02620 or B689B_RS07360 or B689B_RS00730) or (B689B_RS02835 or B689B_RS06195 or B689B_RS01380 or B689B_RS04810) or B689B_RS07390.
- ATP [cytosol] + Glycyl-L-glutamate [extracellular space] + H2O [cytosol] -> ADP [cytosol] + Glycyl-L-glutamate [cytosol] + H+ [cytosol] + phosphate [cytosol]. Glycyl-L-glutamate transport via ABC system, encoded by (B689B_RS02620 or B689B_RS07360 or B689B_RS00730) or (B689B_RS01380 or B689B_RS04810 or B689B_RS02835 or B689B_RS06195) or B689B_RS07390.
- Glycylleucine [extracellular space] + H+ [extracellular space] -> Glycylleucine [cytosol] + H+ [cytosol]. Transport of Glycylleucine by the Apical Pept1 Amino Acid Transporters, encoded by (B689B_RS07360 or B689B_RS02620 or B689B_RS00730) or (B689B_RS04810 or B689B_RS01380 or B689B_RS02835 or B689B_RS06195) or B689B_RS07390.
- ATP [cytosol] + Glycyl-L-methionine [extracellular space] + H2O [cytosol] -> ADP [cytosol] + Glycyl-L-methionine [cytosol] + H+ [cytosol] + phosphate [cytosol]. Glycyl-L-methionine transport via ABC system, encoded by (B689B_RS02620 or B689B_RS07360 or B689B_RS00730) or (B689B_RS02835 or B689B_RS06195 or B689B_RS04810 or B689B_RS01380) or B689B_RS07390.
- ATP [cytosol] + Glycylphenylalanine [extracellular space] + H2O [cytosol] -> ADP [cytosol] + Glycylphenylalanine [cytosol] + H+ [cytosol] + phosphate [cytosol]. Glycyl-L-phenylalanine transport via ABC system, encoded by (B689B_RS00730 or B689B_RS02620 or B689B_RS07360) or (B689B_RS01380 or B689B_RS04810 or B689B_RS02835 or B689B_RS06195) or B689B_RS07390.
- ATP [cytosol] + Glycylproline [extracellular space] + H2O [cytosol] -> ADP [cytosol] + Glycylproline [cytosol] + H+ [cytosol] + phosphate [cytosol]. Glycyl-L-proline transport via ABC system, encoded by (B689B_RS00730 or B689B_RS07360 or B689B_RS02620) or (B689B_RS06195 or B689B_RS02835 or B689B_RS04810 or B689B_RS01380) or B689B_RS07390.
- ATP [cytosol] + Glycyl-L-tyrosine [extracellular space] + H2O [cytosol] -> ADP [cytosol] + Glycyl-L-tyrosine [cytosol] + H+ [cytosol] + phosphate [cytosol]. Glycyl-L-tyrosine transport via ABC system, encoded by (B689B_RS02620 or B689B_RS07360 or B689B_RS00730) or (B689B_RS06195 or B689B_RS02835 or B689B_RS04810 or B689B_RS01380) or B689B_RS07390.
- H2O [extracellular space] <-> H2O [cytosol]. H2O Transport via Diffusion, no gene assigned.
- ATP [cytosol] + H2O [cytosol] + Protoheme [extracellular space] -> ADP [cytosol] + H+ [cytosol] + Protoheme [cytosol] + phosphate [cytosol]. Heme transport via ABC system (EC 3.6.3.41), no gene assigned.
- ATP [cytosol] + H2O [cytosol] + Hg2+ [cytosol] -> ADP [cytosol] + H+ [cytosol] + Hg2+ [extracellular space] + phosphate [cytosol]. Mercury (Hg+2) ABC transporter, encoded by B689B_RS01250.
- H+ [extracellular space] + L-histidine [extracellular space] <-> H+ [cytosol] + L-histidine [cytosol]. L-histidine reversible transport via proton symport, no gene assigned.
- Hypoxanthine [extracellular space] <-> Hypoxanthine [cytosol]. Hypoxanthine Transport, encoded by B689B_RS08660.
- ATP [cytosol] + H2O [cytosol] + L-isoleucine [extracellular space] -> ADP [cytosol] + H+ [cytosol] + L-isoleucine [cytosol] + phosphate [cytosol]. L-isoleucine transport via ABC system, encoded by B689B_RS07590 or B689B_RS07610 or B689B_RS07600 or B689B_RS07595 or B689B_RS07605.
- H+ [extracellular space] + L-isoleucine [extracellular space] <-> H+ [cytosol] + L-isoleucine [cytosol]. L-isoleucine reversible transport via proton symport, encoded by B689B_RS05135.
- ATP [cytosol] + H2O [cytosol] + Isomaltose, Brachiose [extracellular space] -> ADP [cytosol] + H+ [cytosol] + Isomaltose, Brachiose [cytosol] + phosphate [cytosol]. Isomaltose transport via ABC system, no gene assigned.
- lithocholate [cytosol] + H+ [cytosol] <-> lithocholate [extracellular space] + H+ [extracellular space]. Lithocholate exporter, no gene assigned.
- ATP [cytosol] + H2O [cytosol] + Lactose [extracellular space] -> ADP [cytosol] + H+ [cytosol] + Lactose [cytosol] + phosphate [cytosol]. lactose transport via ABC system (import), encoded by unknown genes and B689B_RS05910.
- ATP [cytosol] + H2O [cytosol] + L-leucine [extracellular space] -> ADP [cytosol] + H+ [cytosol] + L-leucine [cytosol] + phosphate [cytosol]. L-leucine transport via ABC system, encoded by B689B_RS07590 or B689B_RS07610 or B689B_RS07600 or B689B_RS07595 or B689B_RS07605.
- H+ [extracellular space] + L-leucine [extracellular space] <-> H+ [cytosol] + L-leucine [cytosol]. L-leucine reversible transport via proton symport, encoded by B689B_RS05135.
- linoleate [extracellular space] <-> linoleate [cytosol]. Linoleic Acid (N-C18:2) Transport in via Diffusion, no gene assigned.
- H+ [extracellular space] + L-lysine [extracellular space] <-> H+ [cytosol] + L-lysine [cytosol]. L-lysine reversible transport via proton symport, no gene assigned.
- H+ [extracellular space] + L-lactate [extracellular space] <-> H+ [cytosol] + L-lactate [cytosol]. L-Lactate Reversible Transport via Proton Symport, no gene assigned.
- ATP [cytosol] + H2O [cytosol] + Maltohexaose [extracellular space] -> ADP [cytosol] + H+ [cytosol] + Maltohexaose [cytosol] + phosphate [cytosol]. maltohexaose transport via ABC system, encoded by (B689B_RS02675 or B689B_RS00530) or B689B_RS00535 or B689B_RS09665 or B689B_RS00525.
- ATP [cytosol] + H2O [cytosol] + maltotriose [extracellular space] -> ADP [cytosol] + H+ [cytosol] + maltotriose [cytosol] + phosphate [cytosol]. Maltotriose transport via ABC system (EC 3.6.3), encoded by B689B_RS09665 and (B689B_RS02675 or B689B_RS00530) and B689B_RS00535 and B689B_RS00525.
- ATP [cytosol] + H2O [cytosol] + Maltose [extracellular space] -> ADP [cytosol] + H+ [cytosol] + Maltose [cytosol] + phosphate [cytosol]. maltose transport via ABC system (EC 3.6.3.19), encoded by B689B_RS09665 or (B689B_RS09560 and (B689B_RS09495 or B689B_RS09570) and B689B_RS09565) or unknown genes and B689B_RS05910) or ((B689B_RS00530 or B689B_RS02675) and B689B_RS00535 and B689B_RS00525).
- Maltose [extracellular space] + Phosphoenolpyruvate [cytosol] -> Maltose 6-phosphate [cytosol] + Pyruvate [cytosol]. maltose transport via PEP:Pyr PTS, encoded by B689B_RS00810 and (B689B_RS09020 or B689B_RS09630) and unknown gene and (B689B_RS09630 or B689B_RS09020).
- ATP [cytosol] + H2O [cytosol] + mannotriose (beta-1,4) [extracellular space] -> ADP [cytosol] + H+ [cytosol] + mannotriose (beta-1,4) [cytosol] + phosphate [cytosol]. mannotriose transport via ABC transporter, no gene assigned.
- ATP [cytosol] + H2O [cytosol] + D-Mannose [extracellular space] -> ADP [cytosol] + H+ [cytosol] + D-Mannose [cytosol] + phosphate [cytosol]. mannose transport via ABC transporter, no gene assigned.
- D-Mannose [extracellular space] + Phosphoenolpyruvate [cytosol] -> D-Mannose 6-phosphate [cytosol] + Pyruvate [cytosol]. D-mannose transport via PEP:Pyr PTS, encoded by unknown genes and B689B_RS00810 and unknown gene.
- ATP [cytosol] + H2O [cytosol] + Melibiose [extracellular space] -> ADP [cytosol] + H+ [cytosol] + Melibiose [cytosol] + phosphate [cytosol]. melibiose transport via ABC system (import), no gene assigned.
- ATP [cytosol] + H2O [cytosol] + L-methionyl-L-alanine [extracellular space] -> ADP [cytosol] + H+ [cytosol] + L-methionyl-L-alanine [cytosol] + phosphate [cytosol]. L-methionyl-L-alanine transport via ABC system, encoded by (B689B_RS00730 or B689B_RS02620 or B689B_RS07360) or (B689B_RS04810 or B689B_RS01380 or B689B_RS06195 or B689B_RS02835) or B689B_RS07390.
- ATP [cytosol] + H2O [cytosol] + D-Methionine [extracellular space] -> ADP [cytosol] + H+ [cytosol] + D-Methionine [cytosol] + phosphate [cytosol]. D-methionine transport via ABC system, encoded by unknown gene and B689B_RS04130 and B689B_RS04140.
- ATP [cytosol] + H2O [cytosol] + L-Methionine Sulfoxide [extracellular space] -> ADP [cytosol] + H+ [cytosol] + L-Methionine Sulfoxide [cytosol] + phosphate [cytosol]. L-methionine S-oxide transport via ABC system, encoded by unknown gene and B689B_RS04130 and B689B_RS04140.
- ATP [cytosol] + H2O [cytosol] + L-methionine-R-sulfoxide [extracellular space] -> ADP [cytosol] + H+ [cytosol] + L-methionine-R-sulfoxide [cytosol] + phosphate [cytosol]. L-methionine R-oxide transport via ABC system, encoded by unknown gene and B689B_RS04130 and B689B_RS04140.
- ATP [cytosol] + H2O [cytosol] + L-methionine [extracellular space] -> ADP [cytosol] + H+ [cytosol] + L-methionine [cytosol] + phosphate [cytosol]. L-methionine transport via ABC system, encoded by unknown gene and B689B_RS04130 and B689B_RS04140.
- Menaquinone 7 [extracellular space] -> Menaquinone 7 [cytosol]. Menaquinone secretion (menaquinone 7), no gene assigned.
- D-Mannitol [extracellular space] + Phosphoenolpyruvate [cytosol] -> D-Mannitol 1-phosphate [cytosol] + Pyruvate [cytosol]. mannitol transport via PEP:Pyr PTS, encoded by unknown genes and B689B_RS00810 and unknown genes.
- H+ [extracellular space] + Mn2+ [extracellular space] -> H+ [cytosol] + Mn2+ [cytosol]. manganese transport in via proton symport, encoded by B689B_RS02125.
- 5-Methyltetrahydrofolate [cytosol] -> 5-Methyltetrahydrofolate [extracellular space]. Transport of Thf, Extracellular, no gene assigned.
- H+ [cytosol] + Nicotinate [cytosol] <-> H+ [extracellular space] + Nicotinate [extracellular space]. Nicotinic acid transport by proton symport reversible, no gene assigned.
- H+ [extracellular space] + Sodium [cytosol] <-> H+ [cytosol] + Sodium [extracellular space]. Sodium Proton Antiporter (H:Na Is 1:1), encoded by B689B_RS04225 or B689B_RS09590 or (unknown gene and B689B_RS09590).
- Ammonium [extracellular space] <-> Ammonium [cytosol]. Transport of Ammonium ion (EC 3.2.1.18), no gene assigned.
- O2 [extracellular space] -> O2 [cytosol]. O2 transport in via diffusion, no gene assigned.
- H+ [extracellular space] + Orotate [extracellular space] -> H+ [cytosol] + Orotate [cytosol]. Orotate Transporter, no gene assigned.
- ATP [cytosol] + H2O [cytosol] + Lead [cytosol] -> ADP [cytosol] + H+ [cytosol] + Lead [extracellular space] + phosphate [cytosol]. Lead (Pb+2) ABC transporter, encoded by B689B_RS01250.
- H+ [extracellular space] + L-phenylalanine [extracellular space] <-> H+ [cytosol] + L-phenylalanine [cytosol]. L-phenylalanine reversible transport via proton symport, encoded by unknown gene and B689B_RS09470.
- ATP [cytosol] + H2O [cytosol] + phosphate [extracellular space] -> ADP [cytosol] + H+ [cytosol] + 2 phosphate [cytosol]. phosphate transport via ABC system (EC 3.6.3.27), encoded by B689B_RS08680 and B689B_RS08665 and B689B_RS08675 and B689B_RS08670.
- H+ [extracellular space] + phosphate [extracellular space] <-> H+ [cytosol] + phosphate [cytosol]. Transport of Orthophosphate (EC 3.2.1.18), encoded by B689B_RS04445 or B689B_RS03165.
- ATP [cytosol] + H2O [cytosol] + (R)-Pantothenate [extracellular space] -> ADP [cytosol] + H+ [cytosol] + phosphate [cytosol] + (R)-Pantothenate [cytosol]. Pantothenate transport via ECF transporter, no gene assigned.
- H+ [cytosol] + Diphosphate [cytosol] -> H+ [extracellular space] + Diphosphate [extracellular space]. Diphosphate export via proton symport, encoded by B689B_RS04445 or B689B_RS03165.
- Sodium [extracellular space] + L-proline [extracellular space] <-> Sodium [cytosol] + L-proline [cytosol]. proline transporter, encoded by B689B_RS00190.
- Pyridoxamine [extracellular space] <-> Pyridoxamine [cytosol]. Transport of Pyridoxamine via Diffusion, no gene assigned.
- Pyridoxine [extracellular space] <-> Pyridoxine [cytosol]. Transport of Pyridoxine via Diffusion, no gene assigned.
- Pyridoxal [extracellular space] <-> Pyridoxal [cytosol]. Transport of Pyridoxal, no gene assigned.
- ATP [cytosol] + H2O [cytosol] + Raffinose [extracellular space] -> ADP [cytosol] + H+ [cytosol] + phosphate [cytosol] + Raffinose [cytosol]. raffinose transport via ABC system (import), no gene assigned.
- H+ [extracellular space] + Riboflavin [extracellular space] <-> H+ [cytosol] + Riboflavin [cytosol]. riboflavin transport in via proton symport reversible, encoded by B689B_RS06805.
- Phosphoenolpyruvate [cytosol] + Salicin [extracellular space] -> Pyruvate [cytosol] + Salicin 6-phosphate [cytosol]. salicin transport via PEP:Pyr PTS, encoded by unknown gene and B689B_RS08185 and B689B_RS08185 and B689B_RS08185 and B689B_RS00810.
- Phosphoenolpyruvate [cytosol] + D-glucitol [extracellular space] -> Pyruvate [cytosol] + D-Sorbitol 6-phosphate [cytosol]. D sorbitol transport via PEPPyr PTS, encoded by unknown genes and B689B_RS00810 and unknown genes.
- H+ [extracellular space] + L-serine [extracellular space] <-> H+ [cytosol] + L-serine [cytosol]. L-serine reversible transport via proton symport, no gene assigned.
- H+ [extracellular space] + sulfate [extracellular space] <-> H+ [cytosol] + sulfate [cytosol]. sulfate transport in via proton symport, no gene assigned.
- ATP [cytosol] + H2O [cytosol] + Spermidine [extracellular space] -> ADP [cytosol] + H+ [cytosol] + phosphate [cytosol] + Spermidine [cytosol]. spermidine transport via ABC system (EC 3.6.3.31), no gene assigned.
- ATP [cytosol] + H2O [cytosol] + Stachyose [extracellular space] -> ADP [cytosol] + H+ [cytosol] + phosphate [cytosol] + Stachyose [cytosol]. stachyose transport via ABC system (import), no gene assigned.
- H+ [extracellular space] + Succinate [extracellular space] <-> H+ [cytosol] + Succinate [cytosol]. succinate transport via proton symport, no gene assigned.
- Phosphoenolpyruvate [cytosol] + Sucrose [extracellular space] -> Pyruvate [cytosol] + Sucrose 6-phosphate [cytosol]. sucrose transport via PEP:Pyr PTS (EC 2.7.1.69), encoded by B689B_RS00810 and unknown genes.
- 5,6,7,8-Tetrahydrofolate [cytosol] -> 5,6,7,8-Tetrahydrofolate [extracellular space]. Tetrahydrofolate secretion, no gene assigned.
- H+ [extracellular space] + L-threonine [extracellular space] <-> H+ [cytosol] + L-threonine [cytosol]. L-threonine reversible transport via proton symport, no gene assigned.
- Phosphoenolpyruvate [cytosol] + Trehalose [extracellular space] -> Pyruvate [cytosol] + alpha,alpha-Trehalose 6-phosphate [cytosol]. trehalose transport via PEP:Pyr PTS (EC 2.7.1.69), encoded by B689B_RS00810 and unknown genes.
- H+ [extracellular space] + L-tryptophan [extracellular space] <-> H+ [cytosol] + L-tryptophan [cytosol]. L-tryptophan reversible transport via proton symport, encoded by B689B_RS09470.
- H+ [extracellular space] + L-tyrosine [extracellular space] <-> H+ [cytosol] + L-tyrosine [cytosol]. L-tyrosine reversible transport via proton symport, encoded by B689B_RS09470.
- Urea [extracellular space] <-> Urea [cytosol]. Urea Transport via Facilitate Diffusion, no gene assigned.
- ATP [cytosol] + H2O [cytosol] + L-valine [extracellular space] -> ADP [cytosol] + H+ [cytosol] + phosphate [cytosol] + L-valine [cytosol]. L-valine transport via ABC system, encoded by B689B_RS07590 or B689B_RS07610 or B689B_RS07600 or B689B_RS07595 or B689B_RS07605.
- H+ [extracellular space] + L-valine [extracellular space] <-> H+ [cytosol] + L-valine [cytosol]. L-valine reversible transport via proton symport, encoded by B689B_RS05135.
- H+ [extracellular space] + Xanthine [extracellular space] <-> H+ [cytosol] + Xanthine [cytosol]. xanthine transport in via proton symport, encoded by B689B_RS04530 or B689B_RS00575.
- ATP [cytosol] + H2O [cytosol] + Xylooligosaccharide, xylotetraose [extracellular space] -> ADP [cytosol] + H+ [cytosol] + phosphate [cytosol] + Xylooligosaccharide, xylotetraose [cytosol]. Xylotetraose transport via ABC system, no gene assigned.
- aldehydo-D-xylose [extracellular space] <-> aldehydo-D-xylose [cytosol]. D-Xylose Reversible Transport, encoded by (B689B_RS02080 or B689B_RS02060) or (B689B_RS04375 and unknown gene).
- Chloride [extracellular space] <-> Chloride [cytosol]. Major Facilitator(MFS) TCDB:2.A.1.14.6, encoded by B689B_RS04185 or B689B_RS00430.
- Adenosylcobalamin [cytosol] -> Adenosylcobalamin [extracellular space]. Release of B12 by SIMPle Diffusion, no gene assigned.
- Adenosylcobalamin [extracellular space] -> Adenosylcobalamin [cytosol]. Transport of Adenosylcobalamin into the Intestine, no gene assigned.
- ATP [cytosol] + Cu2+ [extracellular space] + H2O [cytosol] -> ADP [cytosol] + Cu2+ [cytosol] + H+ [cytosol] + phosphate [cytosol]. Copper transport via ABC system (EC 3.6.3.4), encoded by B689B_RS01250.
- ATP [cytosol] + Cu2+ [cytosol] + H2O [cytosol] -> ADP [cytosol] + Cu2+ [extracellular space] + H+ [cytosol] + phosphate [cytosol]. Copper export via ATPase (EC 3.6.3, 3.6.3.4), encoded by B689B_RS01250.
- ATP [cytosol] + H2O [cytosol] + magnesium [extracellular space] -> ADP [cytosol] + H+ [cytosol] + magnesium [cytosol] + phosphate [cytosol]. magnesium transport via ABC system (EC 3.6.3.2), no gene assigned.
- magnesium [cytosol] <-> magnesium [extracellular space]. magnesium transport in/out via permease (no H+), encoded by B689B_RS05800.
- ATP [cytosol] + H2O [cytosol] + D-ribose [cytosol] -> ADP [cytosol] + H+ [cytosol] + phosphate [cytosol] + D-ribose [extracellular space]. D-ribose transport out via ABC system, encoded by B689B_RS07180 and (B689B_RS07190 or B689B_RS09215 or B689B_RS09210) and B689B_RS09220 and B689B_RS07185.
- ATP [cytosol] + H2O [cytosol] + D-ribose [extracellular space] -> ADP [cytosol] + H+ [cytosol] + phosphate [cytosol] + D-ribose [cytosol]. D-ribose transport via ABC system (EC 3.6.3.17), encoded by B689B_RS07185 and B689B_RS09220 and B689B_RS07180 and (B689B_RS07190 or B689B_RS09215 or B689B_RS09210).
- ATP [cytosol] + H2O [cytosol] + Thiamin [extracellular space] -> ADP [cytosol] + H+ [cytosol] + phosphate [cytosol] + Thiamin [cytosol]. thiamine transport via ABC system, encoded by (unknown gene and B689B_RS01675 and unknown gene) or (B689B_RS03480 and unknown gene and B689B_RS03485).
- Thiamin [cytosol] -> Thiamin [extracellular space]. Thiamine export via diffusion, no gene assigned.